A KEGG organism pathway
Organism: Herbaspirillum sp. DW155 (Prokaryotes > Bacteria > Betaproteobacteria > Herbaspirillum)
Derived from the reference map by orthology, which does not show that the pathway is active here.

Reaction sequence 1
(1) D-Ribulose 5-phosphate <=> D-Arabinose 5-phosphate. D-Arabinose 5-phosphate <=> D-Ribulose 5-phosphate (R01530, EC 5.3.1.13). Catalysed by arabinose-5-phosphate isomerase: HBDW_18680, HBDW_40510.
(2) D-Arabinose 5-phosphate => 3-Deoxy-D-manno-octulosonate 8-phosphate. 3-Deoxy-D-manno-octulosonate 8-phosphate + Orthophosphate <=> Phosphoenolpyruvate + D-Arabinose 5-phosphate + H2O (R03254, EC 2.5.1.55). Catalysed by 2-dehydro-3-deoxyphosphooctonate aldolase (KDO 8-P synthase): kdsA (HBDW_18670).
(3) 3-Deoxy-D-manno-octulosonate 8-phosphate => 3-Deoxy-D-manno-octulosonate. 3-Deoxy-D-manno-octulosonate 8-phosphate + H2O <=> 3-Deoxy-D-manno-octulosonate + Orthophosphate (R03350, EC 3.1.3.45). Catalysed by 3-deoxy-D-manno-octulosonate 8-phosphate phosphatase (KDO 8-P phosphatase): HBDW_40520.
(4) 3-Deoxy-D-manno-octulosonate => CMP-3-deoxy-D-manno-octulosonate. CTP + 3-Deoxy-D-manno-octulosonate <=> Diphosphate + CMP-3-deoxy-D-manno-octulosonate (R03351, EC 2.7.7.38). Catalysed by 3-deoxy-manno-octulosonate cytidylyltransferase (CMP-KDO synthetase): kdsB (HBDW_18690), kdsB (HBDW_09970).

Reaction sequence 2
(1) D-Glucose 1-phosphate => dTDP-glucose. dTTP + D-Glucose 1-phosphate <=> Diphosphate + dTDP-glucose (R02328, EC 2.7.7.24). Catalysed by glucose-1-phosphate thymidylyltransferase: rfbA (HBDW_04600).
(2) dTDP-glucose => dTDP-4-oxo-6-deoxy-D-glucose. dTDP-glucose <=> dTDP-4-oxo-6-deoxy-D-glucose + H2O (R06513, EC 4.2.1.46). Catalysed by dTDP-glucose 4,6-dehydratase: rfbB (HBDW_04590).
(3) dTDP-4-oxo-6-deoxy-D-glucose <=> dTDP-4-dehydro-beta-L-rhamnose (R06514, EC 5.1.3.13). Catalysed by dTDP-4-dehydrorhamnose 3,5-epimerase: rfbC (HBDW_04610).
(4) dTDP-4-dehydro-beta-L-rhamnose => dTDP-L-rhamnose. dTDP-L-rhamnose + NADP+ <=> dTDP-4-dehydro-beta-L-rhamnose + NADPH + H+ (R02777, EC 1.1.1.133). Catalysed by dTDP-4-dehydrorhamnose reductase: rfbD (HBDW_04620).

Reaction sequence 3
(1) Sedoheptulose 7-phosphate <=> D-glycero-alpha-D-manno-Heptose 7-phosphate (R09769, EC 5.3.1.28). Catalysed by D-sedoheptulose 7-phosphate isomerase: HBDW_48070.
(2) D-glycero-alpha-D-manno-Heptose 7-phosphate => D-glycero-alpha-D-manno-Heptose 1,7-bisphosphate. D-glycero-alpha-D-manno-Heptose 7-phosphate + ATP <=> D-glycero-alpha-D-manno-Heptose 1,7-bisphosphate + ADP (R09770, EC 2.7.1.168). Catalysed by D-glycero-alpha-D-manno-heptose-7-phosphate kinase: HBDW_45170.
(3) D-glycero-alpha-D-manno-Heptose 1,7-bisphosphate => D-glycero-alpha-D-manno-Heptose 1-phosphate. D-glycero-alpha-D-manno-Heptose 1,7-bisphosphate + H2O <=> D-glycero-alpha-D-manno-Heptose 1-phosphate + Orthophosphate (R09771, EC 3.1.3.83). Catalysed by D-glycero-D-manno-heptose 1,7-bisphosphate phosphatase: gmhB (HBDW_06980), gmhB (HBDW_45240).
(4) D-glycero-alpha-D-manno-Heptose 1-phosphate => GDP-D-glycero-alpha-D-manno-heptose. D-glycero-alpha-D-manno-Heptose 1-phosphate + GTP <=> GDP-D-glycero-alpha-D-manno-heptose + Diphosphate (R09772, EC 2.7.7.71). Catalysed by D-glycero-alpha-D-manno-heptose 1-phosphate guanylyltransferase: HBDW_45220.

Reaction sequence 4
(1) UDP-N-acetyl-alpha-D-glucosamine => UDP-2-acetamido-4-dehydro-2,6-dideoxyglucose. UDP-N-acetyl-alpha-D-glucosamine <=> UDP-2-acetamido-4-dehydro-2,6-dideoxyglucose + H2O (R10266, EC 4.2.1.135). Catalysed by UDP-N-acetylglucosamine 4,6-dehydratase: HBDW_04540.
(2) UDP-2-acetamido-4-dehydro-2,6-dideoxyglucose => UDP-2-acetamido-2,6-dideoxy-alpha-D-glucose. UDP-2-acetamido-4-dehydro-2,6-dideoxyglucose + NADPH + H+ <=> UDP-2-acetamido-2,6-dideoxy-alpha-D-glucose + NADP+ (R12556, EC 1.1.1.426). Catalysed by UDP-N-acetyl-alpha-D-quinovosamine dehydrogenase: HBDW_04880. Alternatively: UDP-2-acetamido-4-dehydro-2,6-dideoxyglucose + NADH + H+ <=> UDP-2-acetamido-2,6-dideoxy-alpha-D-glucose + NAD+ (R12760, EC 1.1.1.426). Catalysed by UDP-N-acetyl-alpha-D-quinovosamine dehydrogenase: HBDW_04880.

Reaction sequence 5
(1) GDP-mannose => GDP-4-dehydro-6-deoxy-D-mannose. GDP-mannose <=> GDP-4-dehydro-6-deoxy-D-mannose + H2O (R00888, EC 4.2.1.47). Catalysed by GDPmannose 4,6-dehydratase: gmd (HBDW_04740).
(2) GDP-4-dehydro-6-deoxy-D-mannose => GDP-6-deoxy-D-talose. GDP-6-deoxy-D-talose + NAD+ <=> GDP-4-dehydro-6-deoxy-D-mannose + NADH + H+ (R03396, EC 1.1.1.135). Catalysed by GDP-6-deoxy-D-talose 4-dehydrogenase: HBDW_04750. Alternatively: GDP-6-deoxy-D-talose + NADP+ <=> GDP-4-dehydro-6-deoxy-D-mannose + NADPH + H+ (R03398, EC 1.1.1.135). Catalysed by GDP-6-deoxy-D-talose 4-dehydrogenase: HBDW_04750.

Reaction sequence 6 (genes listed for only part of it)
(1) Sedoheptulose 7-phosphate <=> D-glycero-beta-D-manno-Heptose 7-phosphate (R05645, EC 5.3.1.28). Catalysed by D-sedoheptulose 7-phosphate isomerase: HBDW_48070.
(2) D-glycero-beta-D-manno-Heptose 7-phosphate => D-glycero-beta-D-manno-Heptose 1,7-bisphosphate. ATP + D-glycero-beta-D-manno-Heptose 7-phosphate <=> ADP + D-glycero-beta-D-manno-Heptose 1,7-bisphosphate (R05646, EC 2.7.1.167). Catalysed by D-glycero-beta-D-manno-heptose-7-phosphate kinase: rfaE1 (HBDW_37870).
(3) D-glycero-beta-D-manno-Heptose 1,7-bisphosphate => D-glycero-beta-D-manno-Heptose 1-phosphate. D-glycero-beta-D-manno-Heptose 1,7-bisphosphate + H2O <=> D-glycero-beta-D-manno-Heptose 1-phosphate + Orthophosphate (R05647, EC 3.1.3.82). Catalysed by D-glycero-D-manno-heptose 1,7-bisphosphate phosphatase: gmhB.
(4) D-glycero-beta-D-manno-Heptose 1-phosphate => ADP-D-glycero-beta-D-manno-heptose. ATP + D-glycero-beta-D-manno-Heptose 1-phosphate <=> Diphosphate + ADP-D-glycero-beta-D-manno-heptose (R05644, EC 2.7.7.70). Catalysed by D-glycero-beta-D-manno-heptose 1-phosphate adenylyltransferase: rfaE2 (HBDW_43060).
(5) ADP-D-glycero-beta-D-manno-heptose => ADP-L-glycero-beta-D-manno-heptose. Reaction R05176. No gene is listed for this step.

Reaction sequence 7 (genes listed for only part of it)
(1) D-Glucose 1-phosphate <=> CDP-glucose. CTP + D-Glucose 1-phosphate <=> Diphosphate + CDP-glucose (R00956, EC 2.7.7.33). Catalysed by glucose-1-phosphate cytidylyltransferase: rfbF (HBDW_04810).
(2) CDP-glucose => CDP-4-dehydro-6-deoxy-D-glucose. CDP-glucose <=> CDP-4-dehydro-6-deoxy-D-glucose + H2O (R02426, EC 4.2.1.45). Catalysed by CDP-glucose 4,6-dehydratase: rfbG (HBDW_04800), rfbG (HBDW_45590).
(3) CDP-4-dehydro-6-deoxy-D-glucose => CDP-4-dehydro-3,6-dideoxy-D-glucose. CDP-4-dehydro-3,6-dideoxy-D-glucose + NAD+ + H2O <=> CDP-4-dehydro-6-deoxy-D-glucose + NADH + H+ (R03391, EC 1.17.1.1). Catalysed by CDP-4-dehydro-6-deoxyglucose reductase, E3: HBDW_34460, HBDW_37580; CDP-4-dehydro-6-deoxyglucose reductase, E1: rfbH (HBDW_04790), HBDW_45210. Alternatively: CDP-4-dehydro-3,6-dideoxy-D-glucose + NADP+ + H2O <=> CDP-4-dehydro-6-deoxy-D-glucose + NADPH + H+ (R03392, EC 1.17.1.1). Catalysed by CDP-4-dehydro-6-deoxyglucose reductase, E3: HBDW_34460, HBDW_37580; CDP-4-dehydro-6-deoxyglucose reductase, E1: rfbH, HBDW_45210.
(4) CDP-4-dehydro-3,6-dideoxy-D-glucose => CDP-3,6-dideoxy-D-glucose. Reaction R04265. No gene is listed for this step.
(5) CDP-3,6-dideoxy-D-glucose <=> CDP-3,6-dideoxy-D-mannose. Reaction R04266. No gene is listed for this step.

Reaction sequence 8 (genes listed for only part of it)
(1) UDP-glucose => UDP-glucuronate. UDP-glucose + H2O + 2 NAD+ <=> UDP-glucuronate + 2 NADH + 2 H+ (R00286, EC 1.1.1.22). Catalysed by UDPglucose 6-dehydrogenase: HBDW_37880.
(2) UDP-glucuronate => UDP-L-Ara4O. Reaction R07658. No gene is listed for this step.
(3) UDP-L-Ara4O => UDP-L-Ara4N. Reaction R07659. No gene is listed for this step.
(4) UDP-L-Ara4N => UDP-L-Ara4FN. Reaction R07660. No gene is listed for this step.
(5) UDP-L-Ara4FN => Undecaprenyl phosphate alpha-L-Ara4FN. UDP-L-Ara4FN + di-trans,poly-cis-Undecaprenyl phosphate <=> Undecaprenyl phosphate alpha-L-Ara4FN + UDP (R07661, EC 2.4.2.53). Catalysed by undecaprenyl-phosphate 4-deoxy-4-formamido-L-arabinose transferase: HBDW_20220.
(6) Undecaprenyl phosphate alpha-L-Ara4FN => Undecaprenyl phosphate alpha-L-Ara4N. Undecaprenyl phosphate alpha-L-Ara4FN + H2O <=> Undecaprenyl phosphate alpha-L-Ara4N + Formate (R07662, EC 3.5.1.-). Catalysed by undecaprenyl phosphate-alpha-L-ara4FN deformylase: HBDW_20190.

Further reactions
GDP-4-dehydro-6-deoxy-D-mannose => GDP-L-fucose. GDP-L-fucose + NADP+ <=> GDP-4-dehydro-6-deoxy-D-mannose + NADPH + H+ (R05692, EC 1.1.1.271). Catalysed by GDP-L-fucose synthase: HBDW_45180.
D-Mannose 1-phosphate <=> GDP-mannose. GTP + D-Mannose 1-phosphate <=> Diphosphate + GDP-mannose (R00885, EC 2.7.7.13). Catalysed by mannose-1-phosphate guanylyltransferase: HBDW_18630; mannose-1-phosphate guanylyltransferase / mannose-6-phosphate isomerase: HBDW_18640.
D-Glucose 1-phosphate <=> UDP-glucose. UTP + D-Glucose 1-phosphate <=> Diphosphate + UDP-glucose (R00289, EC 2.7.7.9). Catalysed by UTP--glucose-1-phosphate uridylyltransferase: galU (HBDW_21030), galU (HBDW_28480).
N-Acetyl-alpha-D-glucosamine 1-phosphate => UDP-N-acetyl-alpha-D-glucosamine. UTP + N-Acetyl-alpha-D-glucosamine 1-phosphate <=> Diphosphate + UDP-N-acetyl-alpha-D-glucosamine (R00416, EC 2.7.7.23). Catalysed by bifunctional UDP-N-acetylglucosamine pyrophosphorylase / glucosamine-1-phosphate N-acetyltransferase: glmU (HBDW_45610).

This pathway is O-Antigen nucleotide sugar biosynthesis - Herbaspirillum sp. DW155.
KEGG pathway hew00541
Class: Metabolism > Glycan biosynthesis and metabolism

Modules complete in this genome
CMP-KDO biosynthesis, ribulose-5P => CMP-KDO (M00063)
dTDP-L-Rha biosynthesis, Glc-1P => dTDP-L-Rha (M00793)
GDP-L-Fuc biosynthesis, GDP-Man => GDP-L-Fuc (M01016)
GDP-DDmanHep biosynthesis, sedoheptulose-7P => GDP-DDmanHep (M01028)
UDP-QuiNAc biosynthesis, UDP-GlcNAc => UDP-QuiNAc (M01009)
GDP-6-deoxy-Tal biosynthesis, GDP-Man => GDP-6-deoxy-Tal (M01019)
